Alternate Carbon Metabolism in an organism or community that the file does not name
Subsystem of VcorneaeATCC50505 (maureencarey/paradigm), a genome-scale metabolic model of an organism or community that the file does not name. It holds 12 reactions and 11 genes.
The model file names no subsystems; reactions are grouped by the subsystem or pathway that their identifiers have in BiGG, VMH, KEGG or MetaCyc, so a group may be only a fragment of its pathway.

1. Acetate-CoA ligase (ADP-forming) (ACCOAL), EC 6.2.1.13
   ATP + CoA + Propionate (n-C3:0) → ADP + Phosphate + Propanoyl-CoA  (cytoplasm)
   Genes: VICG_01109-t26_1-p1

2. L-fucose isomerase (ARABDI), EC 5.3.1.3
   D Arabinose → D-Ribulose  (cytoplasm)
   Genes: VICG_00054-t26_1-p1

3. Glycerol-3-phosphate dehydrogenase (NADP) (G3PD2), EC 1.1.1.94
   Glycerol 3-phosphate + NADP+ → Dihydroxyacetone phosphate + H+ + NADPH  (cytoplasm)
   Genes: VICG_01952-t26_1-p1

4. Phosphofructokinase (PFK_2), EC 2.7.1.56, 2.7.1.11, 2.7.1.144
   ATP + D-Tagatose 6-phosphate → ADP + H+ + D-Tagatose 1,6-biphosphate  (cytoplasm)
   Genes: (VICG_01273-t26_1-p1 and VICG_01273-t26_1-p1) or VICG_01273-t26_1-p1

5. 2,5-diketo-D-gluconate reductase (DKGLCNR1)
   2,5-diketo-D-gluconate + H+ + NADPH → 2-Dehydro-L-gulonate + NADP+  (cytoplasm)
   Genes: VICG_00571-t26_1-p1

6. Alcohol dehydrogenase (glycerol) (ALCD19), EC 1.1.1.72, 1.1.1.21
   D-Glyceraldehyde + H+ + NADH → Glycerol + NAD+  (cytoplasm)
   Genes: VICG_00571-t26_1-p1

7. Phosphoglucomutase (PGMT), EC 5.4.2.8, 5.4.2.2, 5.4.2.5
   D-Glucose 1-phosphate → D-Glucose 6-phosphate  (cytoplasm)
   Genes: VICG_00088-t26_1-p1 or VICG_01223-t26_1-p1

8. Alpha,alpha-trehalose-phosphate synthase (UDP-forming) (TRE6PS), EC 2.4.1.15
   D-Glucose 6-phosphate + UDPglucose → H+ + Alpha,alpha'-Trehalose 6-phosphate + UDP  (cytoplasm)
   Genes: (VICG_01107-t26_1-p1 and VICG_01214-t26_1-p1) or VICG_01107-t26_1-p1

9. Trehalose-phosphatase (TRE6PP), EC 3.1.3.12
   H2O + Alpha,alpha'-Trehalose 6-phosphate → Phosphate + Trehalose  (cytoplasm)
   Genes: (VICG_01107-t26_1-p1 and VICG_01214-t26_1-p1) or VICG_01214-t26_1-p1

10. Alpha,alpha-trehalase (TREH), EC 3.2.1.28
   H2O + Trehalose → 2 D-Glucose  (cytoplasm)

11. Phosphomannomutase (PMANM), EC 5.4.2.8
   D-Mannose 1-phosphate → D-Mannose 6-phosphate  (cytoplasm)
   Genes: VICG_01058-t26_1-p1 or VICG_01104-t26_1-p1 or VICG_01223-t26_1-p1

12. Mannose-6-phosphate isomerase (MAN6PI), EC 5.3.1.8
   D-Mannose 6-phosphate → D-Fructose 6-phosphate  (cytoplasm)
   Genes: VICG_01058-t26_1-p1

Genes: VICG_01109-t26_1-p1, VICG_00054-t26_1-p1, VICG_01952-t26_1-p1, VICG_01058-t26_1-p1, VICG_01273-t26_1-p1, VICG_01107-t26_1-p1, VICG_01214-t26_1-p1, VICG_00571-t26_1-p1, VICG_00088-t26_1-p1, VICG_01223-t26_1-p1, VICG_01104-t26_1-p1